Pyruvate metabolism in Staphylococcus caprae C87
Subsystem of AGORA2 Staphylococcus caprae C87, a genome-scale metabolic model of Staphylococcus caprae C87, version 2.01. It holds 23 reactions and 27 genes.

1. aldehyde dehydrogenase (aminoacetaldehyde, nad[c]) (AACGLYDH), EC 1.2.1.3
   Aminoacetaldehyde + H2O + NAD+ <=> Glycine + 2 H+ + NADH  (cytosol)
   Genes: g.1456.peg.394 or g.1456.peg.21

2. acetoin dehydrogenase (ACTD), EC 1.1.1.5
   (R)-Acetoin + NAD+ => Diacetyl + H+ + NADH  (cytosol)
   Genes: g.1456.peg.1287

3. 2-Oxogluterate synthase (AKGS), EC 1.2.4.2, 1.8.1.4, 2.3.1.61
   CO2 + NADH + Succinyl-CoA => 2-Oxoglutarate + CoA + NAD+  (cytosol)
   Genes: 435838.3.peg.896 or 435838.3.peg.897

4. alcohol dehydrogenase (glycerol) (ALCD19), EC 1.1.1.1
   D-Glyceraldehyde + H+ + NADH <=> Glycerol + NAD+  (cytosol)
   Genes: g.1456.peg.1813

5. Dihydroxyacetone phosphotransferase (DHAPT), EC 2.7.1.121
   glycerone + Phosphoenolpyruvate => Dihydroxyacetone phosphate + Pyruvate  (cytosol)
   Genes: g.1456.peg.1674 or g.1456.peg.1674 or g.1456.peg.1780 or g.1456.peg.1096

6. D-Lactate Dehydrogenase (LDH_D), EC 1.1.1.28
   D-lactate + NAD+ <=> H+ + NADH + Pyruvate  (cytosol)
   Genes: g.1456.peg.1508 or g.1456.peg.1508

7. pyruvate oxidase (POX), EC 1.2.2.2
   H2O + Pyruvate + Ubiquinone-8 => Acetate + CO2 + Ubiquinol-8  (cytosol)
   Genes: g.1456.peg.1605 or g.1456.peg.1605

8. acetate kinase (ACKr), EC 2.7.2.1
   Acetate + ATP <=> Acetyl phosphate + ADP  (cytosol)
   Genes: g.1456.peg.408

9. acylphosphatase (2) (ACYP_2), EC 3.6.1.7
   Acetyl phosphate + H2O => Acetate + H+ + phosphate  (cytosol)
   Genes: g.1456.peg.2425

10. Pyrophosphate:acetate phosphotransferase (PPIACPT)
   Acetate + Diphosphate => Acetyl phosphate + phosphate  (cytosol)
   Genes: g.1456.peg.1777 or g.1456.peg.1914 or g.1456.peg.1768 or g.1456.peg.1680

11. phosphotransacetylase (PTAr), EC 2.3.1.8
   Acetyl-CoA + phosphate <=> Acetyl phosphate + CoA  (cytosol)
   Genes: g.1456.peg.780

12. pyruvate decarboxylase (PYRDC), EC 4.1.1.1
   H+ + Pyruvate => Acetaldehyde + CO2  (cytosol)
   Genes: g.1456.peg.1144 or g.1456.peg.1144

13. acetaldehyde dehydrogenase (acetylating) (ACALD), EC 1.2.1.10
   Acetaldehyde + CoA + NAD+ <=> Acetyl-CoA + H+ + NADH  (cytosol)

14. Acetyl-CoA:carbon-dioxide ligase (ADP-forming) (ACCOACL), EC 6.4.1.2
   Acetyl-CoA + Carboxybiotin-carboxyl-carrier protein => Holocarboxylase (biotin covalent bound to Lys residue of apoC) + Malonyl-CoA  (cytosol)
   Genes: g.1456.peg.827 and g.1456.peg.308

15. Hydroxyacylglutathione Hydrolase (GLYOX), EC 3.1.2.6
   H2O + (R)-S-lactoylglutathionate(1-) => Reduced glutathione + H+ + D-lactate  (cytosol)
   Genes: g.1456.peg.952

16. D-Lactate dehydrogenase irreversible (D_LACD), EC 1.1.2.4, 1.1.2.5
   2 Ferricytochrome c + D-lactate => 2 Ferrocytochrome C + 2 H+ + Pyruvate  (cytosol)
   Genes: g.1456.peg.1508

17. D-lactate dehydrogenase (LDH_D2), EC 1.1.2.4
   D-lactate + Ubiquinone-8 => Pyruvate + Ubiquinol-8  (cytosol)
   Genes: g.1456.peg.1508

18. Lactaldehyde Dehydrogenase (LCADi), EC 1.2.1.22
   H2O + (S)-lactaldehyde + NAD+ => 2 H+ + L-lactate + NADH  (cytosol)
   Genes: g.1456.peg.1245 or g.1456.peg.1779

19. S lactate acetaldehyde lyase formate forming (LACL)
   L-lactate => Acetaldehyde + Formate  (cytosol)
   Genes: g.1456.peg.427

20. L-Lactate dehydrogenase, irreversible (L_LACD)
   2 Ferricytochrome c + L-lactate => 2 Ferrocytochrome C + 2 H+ + Pyruvate  (cytosol)
   Genes: g.1456.peg.1837

21. L-Lactate dehydrogenase (ubiquinone) (L_LACD2), EC 1.1.2.3
   L-lactate + Ubiquinone-8 => Pyruvate + Ubiquinol-8  (cytosol)
   Genes: g.1456.peg.1837

22. L-Lactate dehydrogenase (menaquinone) (L_LACD3), EC 1.1.2.3
   L-lactate + Menaquinone 8 => Menaquinol 8 + Pyruvate  (cytosol)
   Genes: g.1456.peg.1837

23. Malic Enzyme (NADP) (ME2), EC 1.1.1.40
   L-malate + NADP+ => CO2 + NADPH + Pyruvate  (cytosol)
   Genes: g.1456.peg.488

Genes: g.1456.peg.394, g.1456.peg.21, g.1456.peg.827, g.1456.peg.308, g.1456.peg.408, g.1456.peg.1287, g.1456.peg.2425, 435838.3.peg.896, 435838.3.peg.897, g.1456.peg.1813, g.1456.peg.1674, g.1456.peg.1780, g.1456.peg.1096, g.1456.peg.1508, g.1456.peg.952, g.1456.peg.427, g.1456.peg.1245, g.1456.peg.1779, g.1456.peg.1837, g.1456.peg.488, g.1456.peg.1605, g.1456.peg.1777, g.1456.peg.1914, g.1456.peg.1768, g.1456.peg.1680, g.1456.peg.780, g.1456.peg.1144